One subsystem of Model Exported from COBRA Toolbox (hongzhonglu/yeast_GEM_multi_omics_analysis), a genome-scale metabolic model of Saccharomyces cerevisiae S288C: 186 reactions and 83 genes.

- ATP + H2O → ADP + H+ + phosphate in the cytoplasm. ATPase, cytosolic, encoded by (PMP1 and PMP2 and PMA1) or (PMP1 and PMP2 and PMA2) or YND1.
- (R,R)-2,3-butanediol (s_0035) ⇌ (R,R)-2,3-butanediol (s_0036) in the cytoplasm. (R,R)-butanediol transport, no gene assigned.
- 2-methylbutyl acetate (s_0172) → 2-methylbutyl acetate (s_0173) in the cytoplasm. 2-methylbutyl transport, no gene assigned.
- 5-formyltetrahydrofolic acid (s_0320) ⇌ 5-formyltetrahydrofolic acid (s_0319) in the cytoplasm. 5-formyltetrahydrofolic acid transport, no gene assigned.
- ethyl acetate (s_0685) → ethyl acetate (s_0686) in the cytoplasm. acetic ester transport, no gene assigned.
- adenine (s_0384) + H+ (s_0796) → adenine (s_0383) + H+ (s_0794) in the cytoplasm. adenine transport, encoded by FCY2 or FCY21 or FCY22.
- ammonium (s_0420) ⇌ ammonium (s_0419) in the cytoplasm. ammonia transport, encoded by ATO3 or MEP1 or MEP2 or MEP3.
- biotin (s_0452) + H+ (s_0796) → biotin (s_0451) + H+ (s_0794) in the cytoplasm. biotin uptake, encoded by VHT1.
- choline (s_0513) + H+ (s_0796) → choline (s_0512) + H+ (s_0794) in the cytoplasm. choline transport, encoded by HNM1.
- cytosine (s_0546) + H+ (s_0796) → cytosine (s_0545) + H+ (s_0794) in the cytoplasm. cytosine transport, encoded by FCY2 or FCY21 or FCY22 or TPN1.
- ethanolamine (s_0684) ⇌ ethanolamine (s_0683) in the cytoplasm. ethanolamine transport, encoded by HNM1.
- folate (s_0720) ⇌ folate (s_0719) in the cytoplasm. folic acid transport, no gene assigned.
- D-glucose (s_0565) → D-glucose (s_0563) in the cytoplasm. glucose transport, encoded by HXT15 or MPH2 or HXT7 or HXT6 or HXT3 or STL1 or HXT13 or HXT10 or HXT4 or HXT1 or HXT5 or HXT8 or HXT9 or HXT16 or MPH3 or GAL2 or HXT2 or HXT17 or HXT11 or CIN10.
- H+ (s_0796) + L-glycine (s_1004) ⇌ H+ (s_0794) + L-glycine (s_1003) in the cytoplasm. glycine transport, encoded by AGP1 or GAP1 or TAT2 or PUT4 or DIP5.
- guanine (s_0788) + H+ (s_0796) ⇌ guanine (s_0787) + H+ (s_0794) in the cytoplasm. guanine transport, encoded by FCY2 or FCY21 or FCY22.
- iron(2+) (s_0925) → iron(2+) (s_0924) in the cytoplasm. iron (II) transport, encoded by FET4 or FET3.
- isoamyl acetate (s_0927) → isoamyl acetate (s_0928) in the cytoplasm. isoamyl acetate transport, no gene assigned.
- isobutyl acetate (s_0935) → isobutyl acetate (s_0936) in the cytoplasm. isobutyl acetate transport, no gene assigned.
- H+ (s_0796) + L-alanine (s_0956) ⇌ H+ (s_0794) + L-alanine (s_0955) in the cytoplasm. L-alanine transport, encoded by AGP1 or GAP1 or PUT4 or DIP5.
- H+ (s_0796) + L-asparagine (s_0970) ⇌ H+ (s_0794) + L-asparagine (s_0969) in the cytoplasm. L-asparagine transport, encoded by AGP1 or GNP1 or GAP1 or DIP5.
- H+ (s_0796) + L-aspartate (s_0974) ⇌ H+ (s_0794) + L-aspartate (s_0973) in the cytoplasm. L-aspartate transport, encoded by AGP3 or GAP1 or DIP5.
- (R)-carnitine (s_0022) ⇌ (R)-carnitine (s_0021) in the cytoplasm. L-carnitine transport, encoded by AGP2.
- H+ (s_0796) + L-cysteine (s_0982) ⇌ H+ (s_0794) + L-cysteine (s_0981) in the cytoplasm. L-cystine transport, encoded by BAP2 or TAT1 or AGP1 or BAP3 or GNP1 or GAP1 or TAT2.
- H+ (s_0796) + L-glutamate (s_0992) ⇌ H+ (s_0794) + L-glutamate (s_0991) in the cytoplasm. L-glutamate transport, encoded by AGP1 or AGP3 or GAP1 or DIP5.
- H+ (s_0796) + L-glutamine (s_1000) ⇌ H+ (s_0794) + L-glutamine (s_0999) in the cytoplasm. L-glutamine transport, encoded by AGP1 or GNP1 or GAP1 or DIP5.
- H+ (s_0796) + L-histidine (s_1007) ⇌ H+ (s_0794) + L-histidine (s_1006) in the cytoplasm. L-histidine transport, encoded by TAT1 or HIP1 or GAP1.
- H+ (s_0796) + L-isoleucine (s_1017) ⇌ H+ (s_0794) + L-isoleucine (s_1016) in the cytoplasm. L-isoleucine transport, encoded by BAP2 or TAT1 or AGP1 or BAP3 or GAP1.
- H+ (s_0796) + L-leucine (s_1022) ⇌ H+ (s_0794) + L-leucine (s_1021) in the cytoplasm. L-leucine transport, encoded by BAP2 or TAT1 or AGP1 or BAP3 or GNP1 or GAP1.
- H+ (s_0796) + L-lysine (s_1026) ⇌ H+ (s_0794) + L-lysine (s_1025) in the cytoplasm. L-lysine transport, encoded by GAP1 or LYP1.
- H+ (s_0796) + L-methionine (s_1030) ⇌ H+ (s_0794) + L-methionine (s_1029) in the cytoplasm. L-methionine transport, encoded by BAP2 or AGP1 or BAP3 or GNP1 or MUP1 or MUP3 or GAP1.
- H+ (s_0796) + L-phenylalanine (s_1033) ⇌ H+ (s_0794) + L-phenylalanine (s_1032) in the cytoplasm. L-phenylalanine transport, encoded by BAP2 or AGP1 or BAP3 or GAP1 or TAT2.
- H+ (s_0796) + L-serine (s_1041) ⇌ H+ (s_0794) + L-serine (s_1039) in the cytoplasm. L-serine transport, encoded by AGP1 or GNP1 or AGP3 or GAP1 or DIP5 or TMS1.
- H+ (s_0796) + L-threonine (s_1046) ⇌ H+ (s_0794) + L-threonine (s_1045) in the cytoplasm. L-threonine transport, encoded by AGP1 or GNP1 or GAP1.
- H+ (s_0796) + L-tryptophan (s_1049) ⇌ H+ (s_0794) + L-tryptophan (s_1048) in the cytoplasm. L-tryptophan transport, encoded by BAP2 or TAT1 or BAP3 or GAP1 or TAT2.
- H+ (s_0796) + L-tyrosine (s_1052) ⇌ H+ (s_0794) + L-tyrosine (s_1051) in the cytoplasm. L-tyrosine transport, encoded by BAP2 or TAT1 or AGP1 or BAP3 or GAP1 or TAT2.
- H+ (s_0796) + L-valine (s_1057) ⇌ H+ (s_0794) + L-valine (s_1056) in the cytoplasm. L-valine transport, encoded by BAP2 or TAT1 or AGP1 or BAP3 or GAP1.
- phenethyl acetate (s_1316) → phenethyl acetate (s_1317) in the cytoplasm. phenethyl acetate transport, no gene assigned.
- H+ (s_0796) + phosphate (s_1324) ⇌ H+ (s_0794) + phosphate (s_1322) in the cytoplasm. phosphate transport, encoded by PHO89 or PHO87 or PHO90 or PHO84 or PHO91.
- H+ (s_0796) + potassium (s_1374) ⇌ H+ (s_0794) + potassium (s_1373) in the cytoplasm. potassium transport, encoded by NHX1 or TRK1.
- H+ (s_0796) + S-adenosyl-L-methionine (s_1418) → H+ (s_0794) + S-adenosyl-L-methionine (s_1416) in the cytoplasm. S-adenosyl-L-methionine transport, encoded by SAM3.
- H+ (s_0796) + S-methyl-L-methionine (s_1425) → H+ (s_0794) + S-methyl-L-methionine (s_1424) in the cytoplasm. S-methylmethionine permease, encoded by MMP1.
- H+ (s_0796) + sodium (s_1437) ⇌ H+ (s_0794) + sodium (s_1438) in the cytoplasm. sodium proton antiporter, encoded by NHX1 or NHA1.
- H+ (s_0794) + spermidine (s_1440) ⇌ H+ (s_0796) + spermidine (s_1439) in the cytoplasm. spermidine transport, encoded by AGP2 or DUR3 or GAP1 or TPO1 or TPO4 or SAM3.
- sulphate (s_1468) → sulphate (s_1467) in the cytoplasm. sulfate uniport, encoded by SUL1 or SUL2.
- taurine (s_1471) ⇌ taurine (s_1472) in the cytoplasm. taurine transport, no gene assigned.
- H+ (s_0796) + thiamine (s_1490) → H+ (s_0794) + thiamine (s_1489) in the cytoplasm. thiamine transport, encoded by THI7 or NRT1 or THI72. MetaNetX ID curated (PR #220)
- H2O (s_0805) ⇌ H2O (s_0803) in the cytoplasm. water diffusion, encoded by AQY2 or AQY1.
- 2-isopropylmalate (s_0162) ⇌ 2-isopropylmalate (s_0163) in the cytoplasm. 2-isopropylmalate transport, no gene assigned.
- 2-methylbutanol (s_0169) ⇌ 2-methylbutanol (s_0170) in the cytoplasm. 2-methyl-1-butanol transport, no gene assigned.
- 2-methylbutanal (s_0166) ⇌ 2-methylbutanal (s_0167) in the cytoplasm. 2-methylbutanal transport, no gene assigned.
- isobutyraldehyde (s_0937) ⇌ isobutyraldehyde (s_0938) in the cytoplasm. 2-methylpropanal transport, no gene assigned.
- 2-phenylethanol (s_0186) ⇌ 2-phenylethanol (s_0185) in the cytoplasm. 2-phenylethanol transport, no gene assigned.
- (S)-3-methyl-2-oxopentanoate (s_0058) ⇌ (S)-3-methyl-2-oxopentanoate (s_0056) in the cytoplasm. 3-methyl-oxopentanoate trasport, no gene assigned.
- 3-methylbutanal (s_0234) ⇌ 3-methylbutanal (s_0235) in the cytoplasm. 3-methylbutanal transport, no gene assigned. MetaNetX ID curated (PR #220)
- 4-aminobenzoate (s_0271) ⇌ 4-aminobenzoate (s_0272) in the cytoplasm. 4-aminobenzoate transport, no gene assigned.
- 7,8-diaminononanoate (s_0342) ⇌ 7,8-diaminononanoate (s_0341) in the cytoplasm. 7,8-diaminononanoate transport, no gene assigned.
- acetaldehyde (s_0360) ⇌ acetaldehyde (s_0359) in the cytoplasm. acetaldehyde transport, no gene assigned.
- citrate (s_0523) ⇌ citrate (s_0522) in the cytoplasm. citrate transport, no gene assigned.
- carbon dioxide (s_0456) ⇌ carbon dioxide (s_0458) in the cytoplasm. CO2 transport, no gene assigned.
- alpha-D-glucosamine 6-phosphate (s_0413) ⇌ alpha-D-glucosamine 6-phosphate (s_0412) in the cytoplasm. D-glucosamine 6-phosphate uniport, no gene assigned.
- 2'-deoxyadenosine (s_0133) → 2'-deoxyadenosine (s_0132) in the cytoplasm. deoxyadenosine transport, no gene assigned.
- deoxycytidine (s_0611) → deoxycytidine (s_0610) in the cytoplasm. deoxycytidine transport, no gene assigned.
- 2'-deoxyguanosine (s_0135) → 2'-deoxyguanosine (s_0134) in the cytoplasm. deoxyguanosine transport, no gene assigned.
- 2'-deoxyinosine (s_0137) → 2'-deoxyinosine (s_0136) in the cytoplasm. deoxyinosine transport, no gene assigned.
- dTTP (s_0651) ⇌ dTTP (s_0650) in the cytoplasm. dTTP uniport, no gene assigned.
- ethanol (s_0680) ⇌ ethanol (s_0681) in the cytoplasm. ethanol transport, no gene assigned.
- myristate (s_1163) ⇌ myristate (s_1161) in the cytoplasm. myristate (n-C14:0) transport, no gene assigned.
- fumarate (s_0726) ⇌ fumarate (s_0725) in the cytoplasm. formate transport, no gene assigned.
- glycolaldehyde (s_0776) ⇌ glycolaldehyde (s_0775) in the cytoplasm. glycoaldehyde transport, no gene assigned.
- guanosine (s_0791) → guanosine (s_0790) in the cytoplasm. guanosine transport, no gene assigned.
- H+ (s_0796) → H+ (s_0794) in the cytoplasm. H+ diffusion, no gene assigned.
- hypoxanthine (s_0844) ⇌ hypoxanthine (s_0843) in the cytoplasm. hypoxanthine transport, no gene assigned.
- indol-3-ylacetaldehyde (s_0850) ⇌ indol-3-ylacetaldehyde (s_0851) in the cytoplasm. indole-3-acetaldehyde transport, no gene assigned.
- inosine (s_0857) → inosine (s_0856) in the cytoplasm. inosine transport, no gene assigned.
- isoamylol (s_0929) ⇌ isoamylol (s_0930) in the cytoplasm. isoamyl alcohol transport, no gene assigned.
- isobutanol (s_0932) ⇌ isobutanol (s_0933) in the cytoplasm. isobutyl alcohol transport, no gene assigned.
- L-arabinitol (s_0962) ⇌ L-arabinitol (s_0961) in the cytoplasm. L-arabinitol transport, no gene assigned.
- L-homoserine (s_1015) ⇌ L-homoserine (s_1014) in the cytoplasm. L-homoserine transport, no gene assigned.
- (S)-malate (s_0067) ⇌ (S)-malate (s_0066) in the cytoplasm. L-malate transport, no gene assigned.
- (S)-malate (s_0067) + 2-oxoglutarate (s_0180) ⇌ (S)-malate (s_0066) + 2-oxoglutarate (s_0181) in the cytoplasm. alpha-ketoglutarate/malate transporter, no gene assigned.
- 2-oxoglutarate (s_0181) ⇌ 2-oxoglutarate (s_0180) in the cytoplasm. 2-oxoglutarate transport, no gene assigned.
- NMN (s_1225) → NMN (s_1224) in the cytoplasm. NMN transport, no gene assigned.
- oxygen (s_1277) ⇌ oxygen (s_1275) in the cytoplasm. O2 transport, no gene assigned.
- oxaloacetate (s_1271) ⇌ oxaloacetate (s_1272) in the cytoplasm. oxaloacetate transport, no gene assigned.
- adenosine 3',5'-bismonophosphate (s_0391) ⇌ adenosine 3',5'-bismonophosphate (s_0390) in the cytoplasm. PAP uniport, no gene assigned.
- phenylacetaldehyde (s_1318) ⇌ phenylacetaldehyde (s_1319) in the cytoplasm. phenylacetaldehyde transport, no gene assigned.
- succinate (s_1459) ⇌ succinate (s_1458) in the cytoplasm. succinate transport, no gene assigned.
- thymidine (s_1494) ⇌ thymidine (s_1493) in the cytoplasm. thymidine transport, no gene assigned.
- tryptophol (s_1529) ⇌ tryptophol (s_1530) in the cytoplasm. tryptophol transport, no gene assigned.
- 9H-xanthine (s_0358) ⇌ 9H-xanthine (s_0357) in the cytoplasm. xanthine transport, no gene assigned.
- xanthosine (s_1564) → xanthosine (s_1563) in the cytoplasm. xanthosine transport, no gene assigned.
- 14-demethyllanosterol (s_2766) ⇌ 14-demethyllanosterol (s_0122) in the cytoplasm. 14-demethyllanosterol transport, no gene assigned.
- ergosta-5,7,22,24(28)-tetraen-3beta-ol (s_2768) ⇌ ergosta-5,7,22,24(28)-tetraen-3beta-ol (s_0662) in the cytoplasm. ergosta-5,7,22,24(28)-tetraen-3beta-ol transport, no gene assigned.
- octanoate (s_1250) ⇌ octanoate (s_1248) in the cytoplasm. octanoate (n-C8:0) transport, no gene assigned.
- decanoate (s_0597) ⇌ decanoate (s_0595) in the cytoplasm. decanoate (n-C10:0) transport, no gene assigned.
- ATP + H2O + sodium → ADP + H+ + phosphate + sodium in the cytoplasm. Sodium transport ATPase 5 (EC 3.6.3.7), encoded by ENA5 or ENA2 or ENA1. added after new annotation (PR #142)
- ATP + H2O + sterols ⇌ ADP + H+ + phosphate + sterols in the cytoplasm. Broad-range acid phosphatase DET1 (EC 3.1.3.-) (Decreased ergosterol transport protein 1), encoded by DET1 or YOL075C. added after new annotation (PR #142)
- glycerol 2-phosphate(2-) (s_4063) ⇌ glycerol 2-phosphate(2-) (s_4062) in the cytoplasm. glycerol 2-phosphate(2-) transport, no gene assigned.
- H+ (s_0796) + O-phospho-L-threonine (s_4065) ⇌ H+ (s_0794) + O-phospho-L-threonine (s_4064) in the cytoplasm. L-Threonine phosphate transport in via proton symport, no gene assigned.
- H+ (s_0796) + guanosine 2'-monophosphate (s_4067) ⇌ H+ (s_0794) + guanosine 2'-monophosphate (s_4066) in the cytoplasm. Guanosine transport via proton symport, no gene assigned. added after the Biolog update (PR #149); guanosine 2'-monophosphate_P Source
- H+ (s_0796) + 3'-GMP (s_4069) ⇌ H+ (s_0794) + 3'-GMP (s_4068) in the cytoplasm. Guanosine transport via proton symport(for 3'-GMP), no gene assigned. added after the Biolog update (PR #149); 3'-GMP_P Source
- H+ (s_0796) + 2-phosphoglycolate (s_4070) ⇌ H+ (s_0794) + 2-phosphoglycolate (s_4071) in the cytoplasm. 2-Phosphoglycolate transport in/out via proton symport, no gene assigned.
- cysteamine S-phosphate (s_4075) ⇌ cysteamine S-phosphate (s_4072) in the cytoplasm. cysteamine S-phosphate transport via proton symport, no gene assigned. added after the Biolog update (PR #149); cysteamine S-phosphate_P Source
- H+ (s_0796) + 2-aminobutanoate (s_4080) ⇌ H+ (s_0794) + 2-aminobutanoate (s_4079) in the cytoplasm. 2-aminobutyrate transport, no gene assigned. added after the Biolog update (PR #149); 2-aminobutanoate_N Source
- H+ (s_0796) + uridine 2'-phosphate (s_4082) ⇌ H+ (s_0794) + uridine 2'-phosphate (s_4081) in the cytoplasm. Uridine 2'-phosphate transport in via proton symport, no gene assigned.
- H+ (s_0796) + 3'-UMP (s_4084) ⇌ H+ (s_0794) + 3'-UMP (s_4083) in the cytoplasm. 3'-UMP transport in via proton symport, no gene assigned.
- H+ (s_0796) + N-phosphocreatine (s_4090) ⇌ H+ (s_0794) + N-phosphocreatine (s_4088) in the cytoplasm. N-phosphocreatine transport, no gene assigned. added after the Biolog update (PR #149); N-phosphocreatine_P Source
- H+ (s_0796) + creatinine (s_4091) ⇌ H+ (s_0794) + creatinine (s_4089) in the cytoplasm. creatinine transport, no gene assigned. added after the Biolog update (PR #149); N-phosphocreatine_P Source
- H+ (s_0796) + N(omega)-phospho-L-arginine (s_4093) ⇌ H+ (s_0794) + N(omega)-phospho-L-arginine (s_4092) in the cytoplasm. L-arginine phosphate transport in/out via proton symport, no gene assigned.
- H+ (s_0796) + triphosphate (s_4099) ⇌ H+ (s_0794) + triphosphate (s_4098) in the cytoplasm. Tripolyphosphate transport in via proton symport, no gene assigned.
- H+ (s_0796) + cytidine 2'-phosphate (s_4101) ⇌ H+ (s_0794) + cytidine 2'-phosphate (s_4100) in the cytoplasm. Cytidine- 2'- Monophosphate transport in via proton symport, no gene assigned.
- H+ (s_0796) + 2',3'-cyclic UMP (s_4103) ⇌ H+ (s_0794) + 2',3'-cyclic UMP (s_4102) in the cytoplasm. 2',3'-Cyclic UMP transport in via proton symport, no gene assigned.
- H+ (s_0796) + 3-sulfino-L-alanine (s_4105) ⇌ H+ (s_0794) + 3-sulfino-L-alanine (s_4104) in the cytoplasm. 3-Sulfino-L-alanine transport via proton antiport, no gene assigned.
- 3'-AMP (s_4107) ⇌ 3'-AMP (s_4106) in the cytoplasm. 3AMP transport via diffusion (extracellular to periplasm), no gene assigned.
- H+ (s_0796) + 6-O-alpha-D-glucopyranosyl-D-fructofuranose (s_4109) ⇌ H+ (s_0794) + 6-O-alpha-D-glucopyranosyl-D-fructofuranose (s_4108) in the cytoplasm. Palatinose transport in via proton symport, no gene assigned.
- H+ (s_0796) + N-acetyl-L-cysteine (s_4111) ⇌ H+ (s_0794) + N-acetyl-L-cysteine (s_4110) in the cytoplasm. Acetylcysteine transport via proton symport, no gene assigned.
- tetrathionate (s_4114) ⇌ tetrathionate (s_4112) in the cytoplasm. etrathionate transport via diffusion, no gene assigned.
- H+ (s_0796) + 5-dehydro-D-gluconate (s_4118) ⇌ H+ (s_0794) + 5-dehydro-D-gluconate (s_4117) in the cytoplasm. 5-Dehydro-D-gluconate transport via proton symport, no gene assigned.
- H+ (s_0796) + 2',3'-cyclic CMP (s_4127) ⇌ H+ (s_0794) + 2',3'-cyclic CMP (s_4126) in the cytoplasm. 2',3'-Cyclic CMP transport in via proton symport, no gene assigned.
- methanol (s_4123) → methanol (s_4124) in the cytoplasm. Methanol diffusion, no gene assigned.
- H+ (s_0796) + methyl alpha-D-glucopyranoside (s_4125) ⇌ H+ (s_0794) + methyl alpha-D-glucopyranoside (s_4122) in the cytoplasm. alpha-Methyl-D-glucoside transport via proton symport, no gene assigned.
- glycerol 1-phosphate (s_4049) ⇌ glycerol 1-phosphate (s_4048) in the cytoplasm. glycerol 1-phosphate transport, no gene assigned. added after the Biolog update (PR #149); glycerol 1-phosphate_P Source
- H+ (s_0796) + O-phosphonatooxy-D-serine(2-) (s_4078) ⇌ H+ (s_0794) + O-phosphonatooxy-D-serine(2-) (s_4077) in the cytoplasm. D-O-Phosphoserine transport in/out via proton symport, no gene assigned.
- H+ (s_0796) + L-cysteate (s_4139) ⇌ H+ (s_0794) + L-cysteate (s_4138) in the cytoplasm. L-Cysteate transport via proton symport, no gene assigned.
- H+ (s_0796) + 2-hydroxyethane-1-sulfonate (s_4116) ⇌ H+ (s_0794) + 2-hydroxyethane-1-sulfonate (s_4115) in the cytoplasm. 2-Hydroxyethanesulfonate transport via proton symport, no gene assigned.
- H+ (s_0796) + 3-oxalomalate(3-) (s_4137) ⇌ H+ (s_0794) + 3-oxalomalate(3-) (s_4136) in the cytoplasm. 3-Oxalomalate transport via proton symport, no gene assigned.
- H+ (s_0796) + N(alpha)-acetyl-L-methionine (s_4135) ⇌ H+ (s_0794) + N(alpha)-acetyl-L-methionine (s_4134) in the cytoplasm. N-Acetylmethionine transport via proton symport, no gene assigned.
- H+ (s_0796) + O(4)-phospho-L-tyrosine (s_4097) ⇌ H+ (s_0794) + O(4)-phospho-L-tyrosine (s_4096) in the cytoplasm. Phosphotyrosine transport via proton symport, no gene assigned.
- thymidine 3'-monophosphate (s_4045) ⇌ thymidine 3'-monophosphate (s_4044) in the cytoplasm. thymidine 3-monophosphate transport, no gene assigned. added after the Biolog update (PR #149); thymidine 3'-monophosphate_P Source
- thymidine 5'-monophosphate (s_4047) ⇌ thymidine 5'-monophosphate (s_4046) in the cytoplasm. thymidine 5-monophosphate transport, no gene assigned. added after the Biolog update (PR #149); thymidine 5'-monophosphate_P Source
- 2',3'-cyclic GMP (s_4095) ⇌ 2',3'-cyclic GMP (s_4094) in the cytoplasm. 23cGMP transport via diffusion (extracellular to periplasm), no gene assigned.
- H+ (s_0796) + 2-phospho-D-glyceric acid (s_4141) ⇌ 2-phospho-D-glyceric acid (s_0188) + H+ (s_0794) in the cytoplasm. D-Glycerate 2-phosphate transport in/out via proton symport, no gene assigned.
- H+ (s_0796) + 3-phosphonato-D-glycerate(3-) (s_4142) ⇌ 3-phosphonato-D-glycerate(3-) (s_0260) + H+ (s_0794) in the cytoplasm. 3-Phospho-D-glycerate transport in/out via proton symport, no gene assigned.
- D-glucose 1-phosphate (s_4145) ⇌ D-glucose 1-phosphate (s_0567) in the cytoplasm. D-glucose 1-phosphate transport via diffusion, no gene assigned.
- carbamoyl phosphate (s_4146) ⇌ carbamoyl phosphate (s_0455) in the cytoplasm. carbamoyl phosphate nuclear transport via diffusion, no gene assigned.
- H+ (s_0796) + 3-phospho-serine (s_4147) ⇌ 3-phospho-serine (s_0259) + H+ (s_0794) in the cytoplasm. O-Phospho-L-serine transport in via proton symport, no gene assigned.
- H+ (s_0796) + GMP (s_4148) ⇌ GMP (s_0782) + H+ (s_0794) in the cytoplasm. GMP transport via proton symport, no gene assigned.
- myo-inositol hexakisphosphate (s_4149) ⇌ myo-inositol hexakisphosphate (s_1158) in the cytoplasm. myo-inositol phosphate transport via diffusion (extracellular to periplasm), no gene assigned.
- D-glucose 6-phosphate (s_4150) ⇌ D-glucose 6-phosphate (s_0568) in the cytoplasm. D-glucose 6-phosphate transport, no gene assigned.
- UMP (s_4151) ⇌ UMP (s_1545) in the cytoplasm. UMP transport, no gene assigned.
- H+ (s_0796) + phosphoenolpyruvate (s_4152) ⇌ H+ (s_0794) + phosphoenolpyruvate (s_1360) in the cytoplasm. Phosphoenolpyruvate transport in via proton symport, no gene assigned.
- D-mannose 6-phosphate (s_4153) ⇌ D-mannose 6-phosphate (s_0574) in the cytoplasm. Mannose 6-phosphate transport via diffusion (extracellular to periplasm), no gene assigned.
- H+ (s_0796) + 6-phospho-D-gluconate (s_4155) ⇌ 6-phospho-D-gluconate (s_0340) + H+ (s_0794) in the cytoplasm. 6-Phospho-D-gluconate transport in/out via proton symport, no gene assigned.
- H+ (s_0796) + D-mannose 1-phosphate (s_4156) ⇌ D-mannose 1-phosphate (s_0573) + H+ (s_0794) in the cytoplasm. MAN1P transport in/out via proton symport, no gene assigned.
- 2 H+ (s_0796) + diphosphate (s_4157) ⇌ diphosphate (s_0633) + 2 H+ (s_0794) in the cytoplasm. Pyrophosphate transport in via proton symport, no gene assigned.
- choline phosphate (s_4158) ⇌ choline phosphate (s_0514) in the cytoplasm. Choline phosphate intracellular transport, no gene assigned. added after the Biolog update (PR #149); choline phosphate_P Source
- thiosulfate (s_4159) ⇌ thiosulfate (s_4113) in the cytoplasm. thiosulfate transport, no gene assigned.
- H+ (s_0796) + AMP (s_4160) ⇌ AMP (s_0423) + H+ (s_0794) in the cytoplasm. AMP transport in/out via proton symport, no gene assigned.
- 2',3'-cyclic AMP (s_4161) ⇌ 2',3'-cyclic AMP (s_0131) in the cytoplasm. 23cAMP transport via diffusion (extracellular to periplasm), no gene assigned.
- H+ (s_0796) + adenosine 2'-phosphate (s_4162) ⇌ adenosine 2'-phosphate (s_0389) + H+ (s_0794) in the cytoplasm. Adenosine- 2'-Monophosphate transport in via proton symport, no gene assigned.
- H+ (s_0796) + CMP (s_4163) ⇌ CMP (s_0526) + H+ (s_0794) in the cytoplasm. CMP transport in/out via proton symport, no gene assigned.
- D-Glucosamine (s_4164) ⇌ D-Glucosamine (s_3953) in the cytoplasm. D-glucosamine transport via diffusion (extracellular to periplasm), no gene assigned.
- glycerone (s_4167) ⇌ glycerone (s_0771) in the cytoplasm. Dihydroxyacetone transport via facilitated diffusion, no gene assigned.
- N-acetyl-L-glutamate (s_4172) ⇌ N-acetyl-L-glutamate (s_4173) in the cytoplasm. N-acetyl-L-glutamate transport, no gene assigned. added after the Biolog update (PR #149); N-acetyl-L-glutamate_N Source
- H+ (s_0796) + lipoamide (s_4174) ⇌ H+ (s_0794) + lipoamide (s_4175) in the cytoplasm. Lipoamide transport via proton symport, no gene assigned.
- L-Methionine S-oxide (s_4176) ⇌ L-Methionine S-oxide (s_3837) in the cytoplasm. L-methionine S-oxide transport via diffusion (extracellular), no gene assigned.
- H+ (s_0796) + cysteamine (s_4074) ⇌ H+ (s_0794) + cysteamine (s_4073) in the cytoplasm. Cysteamine transport via proton antiport, no gene assigned.
- H+ (s_0796) + Ca(2+) (s_4199) ⇌ H+ (s_0794) + Ca(2+) (s_3880) in the cytoplasm. Ca(2+) transport, encoded by SMF1. added for BiomassUpdate (PR #174)
- chloride (s_4200) ⇌ chloride (s_3778) in the cytoplasm. chloride transport, encoded by BOR1. added for BiomassUpdate (PR #174)
- H+ (s_0796) + Cu2(+) (s_4201) ⇌ H+ (s_0794) + Cu2(+) (s_4019) in the cytoplasm. Cu2(+) transport, encoded by SMF1. added for BiomassUpdate (PR #174)
- H+ (s_0796) + Mn(2+) (s_4202) ⇌ H+ (s_0794) + Mn(2+) (s_3801) in the cytoplasm. Mn(2+) transport, encoded by ALR1. added for BiomassUpdate (PR #174)
- H+ (s_0796) + Zn(2+) (s_4203) ⇌ H+ (s_0794) + Zn(2+) (s_3822) in the cytoplasm. Zn(2+) transport, encoded by ZRT1 or ZRT2. added for BiomassUpdate (PR #174)
- H+ (s_0796) + Mg(2+) (s_4204) ⇌ H+ (s_0794) + Mg(2+) (s_4013) in the cytoplasm. Mg(2+) transport, encoded by HIP1 or ALR1. added for BiomassUpdate (PR #174)
- ethyl hexanoate (s_4221) ⇌ ethyl hexanoate (s_4226) in the cytoplasm. ethyl hexanoate transport, no gene assigned. added for FA ester pathways (PR #190)
- ethyl octanoate (s_4222) ⇌ ethyl octanoate (s_4227) in the cytoplasm. ethyl octanoate transport, no gene assigned. added for FA ester pathways (PR #190)
- ethyl butanoate (s_4223) ⇌ ethyl butanoate (s_4228) in the cytoplasm. ethyl butanoate transport, no gene assigned. added for FA ester pathways (PR #190)
- hexyl acetate (s_4224) → hexyl acetate (s_4229) in the cytoplasm. hexyl acetate transport, no gene assigned. added for FA ester pathways (PR #190)
- ethyl decanoate (s_4225) → ethyl decanoate (s_4230) in the cytoplasm. ethyl decanoate transport, no gene assigned. added for FA ester pathways (PR #190)
- propanal (s_4232) ⇌ propanal (s_4236) in the cytoplasm. propanal transport, cytosol, no gene assigned. added for FA ester pathways (PR #190)
- propanol (s_4233) ⇌ propanol (s_4237) in the cytoplasm. 1-propyl alcohol transport, cytosol, no gene assigned. added for FA ester pathways (PR #190)
- methional (s_4238) ⇌ methional (s_4242) in the cytoplasm. methional transport, cytosol, no gene assigned. added for FA ester pathways (PR #190)
- methionol (s_4239) ⇌ methionol (s_4243) in the cytoplasm. methionol transport, cytosol, no gene assigned. added for FA ester pathways (PR #190)
- (4-hydroxyphenyl)acetaldehyde (s_4244) ⇌ (4-hydroxyphenyl)acetaldehyde (s_4248) in the cytoplasm. (4-hydroxyphenyl)acetaldehyde transport, cytosol, no gene assigned. added for FA ester pathways (PR #190)
- tyrosol (s_4245) ⇌ tyrosol (s_4249) in the cytoplasm. tyrosol transport, cytosol, no gene assigned. added for FA ester pathways (PR #190)
- tyrosyl acetate (s_4254) → tyrosyl acetate (s_4255) in the cytoplasm. tyrosyl acetate transport, no gene assigned. added for FA ester pathways (PR #190)
- methionyl acetate (s_4256) → methionyl acetate (s_4257) in the cytoplasm. methionyl acetate transport, no gene assigned. added for FA ester pathways (PR #190)
- propyl acetate (s_4258) → propyl acetate (s_4259) in the cytoplasm. propyl acetate transport, no gene assigned. added for FA ester pathways (PR #190)
- ethyl (2S)-lactate (s_4271) ⇌ ethyl (2S)-lactate (s_4270) in the cytoplasm. ethyl-(2S)-lactate transport, no gene assigned. Volatile esters and polyphosphate curation (PR #337)
- ethyl (2R)-lactate (s_4273) ⇌ ethyl (2R)-lactate (s_4272) in the cytoplasm. ethyl-(2R)-lactate transport, no gene assigned. Volatile esters and polyphosphate curation (PR #337)
- diethyl succinate (s_4274) ⇌ diethyl succinate (s_4275) in the cytoplasm. diethyl-succinate transport, no gene assigned. Volatile esters and polyphosphate curation (PR #337)
- monoethyl succinate (s_4276) ⇌ monoethyl succinate (s_4277) in the cytoplasm. monoethyl-succinate transport, no gene assigned. Volatile esters and polyphosphate curation (PR #337)
- ethyl benzoate (s_4278) ⇌ ethyl benzoate (s_4279) in the cytoplasm. ethyl-benzoate transport, no gene assigned. Volatile esters and polyphosphate curation (PR #337)
- ethyl pyruvate (s_4280) ⇌ ethyl pyruvate (s_4281) in the cytoplasm. ethyl-pyruvate transport, no gene assigned. Volatile esters and polyphosphate curation (PR #337)
- benzyl acetate (s_4288) ⇌ benzyl acetate (s_4289) in the cytoplasm. benzyl-acetate transport, no gene assigned. Volatile esters and polyphosphate curation (PR #337)
- ethyl isobutyrate (s_4286) ⇌ ethyl isobutyrate (s_4287) in the cytoplasm. ethyl-isobutyrate transport, no gene assigned. Volatile esters and polyphosphate curation (PR #337)
- ethyl 2-methylbutyrate (s_4283) ⇌ ethyl 2-methylbutyrate (s_4284) in the cytoplasm. ethyl-2-methylbutyrate transport, no gene assigned. Volatile esters and polyphosphate curation (PR #337)

Subsystem: Transport [c, e]